One subsystem of AGORA2 Bacillus thuringiensis serovar finitimus YBT 020, a genome-scale metabolic model of Bacillus thuringiensis serovar finitimus YBT 020, version 2.01: 19 reactions and 23 genes.

reaction | equation | compartment | EC | gene rule | PMID
Deoxyribokinase | ATP + 2-deoxy-D-ribose -> 2-deoxy-D-ribose 5-phosphate(2-) + ADP + proton | cytosol | 2.7.1.15 | YBT020_RS03955 | -
2-Deoxy-D-ribose-5-phosphate acetaldehyde-lyase | 2-deoxy-D-ribose 5-phosphate(2-) <-> Acetaldehyde + Glyceraldehyde 3-phosphate | cytosol | 4.1.2.4 | YBT020_RS10240 | -
Transaldolase | Glyceraldehyde 3-phosphate + Sedoheptulose 7-phosphate <-> D-Erythrose 4-phosphate + D-Fructose 6-phosphate | cytosol | 2.2.1.2 | 930170.3.3304_41.peg or 930170.3.707_41.peg | -
Sedoheptulose 1,7-bisphosphate D-glyceraldehyde-3-phosphate-lyase | Sedoheptulose 1,7-bisphosphate <-> Dihydroxyacetone phosphate + D-Erythrose 4-phosphate | cytosol | 4.1.2.13 | YBT020_RS26960 | -
Transketolase | D-Erythrose 4-phosphate + D-xylulose 5-phosphate(2-) <-> D-Fructose 6-phosphate + Glyceraldehyde 3-phosphate | cytosol | 2.2.1.1 | 930170.3.3306_42.peg or 930170.3.3591_42.peg | -
Transketolase | alpha-D-Ribose 5-phosphate + D-xylulose 5-phosphate(2-) <-> Glyceraldehyde 3-phosphate + Sedoheptulose 7-phosphate | cytosol | 2.2.1.1 | 930170.3.3306_42.peg or 930170.3.3591_42.peg | -
ATPSedoheptulose 7-phosphate 1-phosphotransferase | ATP + Sedoheptulose 7-phosphate -> ADP + proton + Sedoheptulose 1,7-bisphosphate | cytosol | 2.7.1.11 | YBT020_RS22860 | -
2-Deoxy-D-Ribose 1-Phosphate 1, 5-Phosphomutase Ec:5.4.2.7 | 2-Deoxy-D-ribose 1-phosphate <-> 2-deoxy-D-ribose 5-phosphate(2-) | cytosol | 5.4.2.7 | YBT020_RS20350 | -
glucose 6-phosphate dehydrogenase | D-Glucose 6-phosphate + Nicotinamide adenine dinucleotide phosphate -> 6-phospho-D-glucono-1,5-lactone + proton + Nicotinamide adenine dinucleotide phosphate - reduced | cytosol | - | YBT020_RS16905 | -
6-Phosphogluconolactonase | 6-phospho-D-glucono-1,5-lactone + Water -> 6-Phospho-D-gluconate + proton | cytosol | 3.1.1.31 | 930170.3.3301_32.peg | -
Phosphogluconate Dehydrogenase | 6-Phospho-D-gluconate + Nicotinamide adenine dinucleotide phosphate -> Carbon dioxide + Nicotinamide adenine dinucleotide phosphate - reduced + D-ribulose 5-phosphate(2-) | cytosol | 1.1.1.351, 1.1.1.44 | 930170.3.159_18.peg or 930170.3.3305_18.peg | -
Ribulose 5-Phosphate 3-Epimerase | D-ribulose 5-phosphate(2-) <-> D-xylulose 5-phosphate(2-) | cytosol | 5.1.3.1 | YBT020_RS19160 | -
Ribose-5-Phosphate Isomerase | alpha-D-Ribose 5-phosphate <-> D-ribulose 5-phosphate(2-) | cytosol | 5.3.1.6 | 930170.3.2764_39.peg or 930170.3.5291_40.peg | -
gluconokinase | ATP + D-gluconate -> 6-Phospho-D-gluconate + ADP + proton | cytosol | 2.7.1.12 | YBT020_RS16880 or YBT020_RS11995 or YBT020_RS00995 or YBT020_RS11990 | -
beta-D-Glucose:NAD+ 1-oxoreductase | beta D-glucose + Nicotinamide adenine dinucleotide <-> Gluconolactone + proton + Nicotinamide adenine dinucleotide - reduced | cytosol | 1.1.1.47 | 930170.3.3899_16.peg or 930170.3.4628_16.peg | -
beta-D-Glucose:NADP+ 1-oxoreductase | beta D-glucose + Nicotinamide adenine dinucleotide phosphate <-> Gluconolactone + proton + Nicotinamide adenine dinucleotide phosphate - reduced | cytosol | 1.1.1.47 | 930170.3.3899_16.peg or 930170.3.4628_16.peg | -
Phosphopentomutase | alpha-D-Ribose 1-phosphate <-> alpha-D-Ribose 5-phosphate | cytosol | 5.4.2.-, 5.4.2.2, 5.4.2.7 | YBT020_RS20350 | -
Phosphoribosylpyrophosphate Synthetase | ATP + alpha-D-Ribose 5-phosphate <-> AMP + proton + 5-Phospho-alpha-D-ribose 1-diphosphate | cytosol | 2.7.6.1 | YBT020_RS00285 | -
Ribokinase | ATP + D-ribose -> ADP + proton + alpha-D-Ribose 5-phosphate | cytosol | 2.7.1.15 | YBT020_RS03955 | -

Subsystem: Pentose phosphate pathway